# Cardiolipin Biosynthesis CL(16:0/22:5(7Z,10Z,13Z,16Z,19Z)/22:5(4Z,7Z,10Z,13Z,16Z)/22:5(7Z,10Z,13Z,16Z,19Z)) (SMP0027435, PW028312)

Organism: Homo sapiens
Category: Metabolite Pathway / Metabolic

## Description
Cardiolipin (CL) is an important component of the inner mitochondrial membrane where it constitutes about 20% of the total lipid composition. It is essential for the optimal function of numerous enzymes that are involved in mitochondrial energy metabolism. (Wikipedia) Cardiolipin biosynthesis occurs mainly in the mitochondria, but there also exists an alternative synthesis route for CDP-diacylglycerol that takes place in the endoplasmic reticulum. This second route may supplement this pathway. All membrane-localized enzymes are coloured dark green in the image. First, dihydroxyacetone phosphate (or glycerone phosphate) from glycolysis is used by the cytosolic enzyme glycerol-3-phosphate dehydrogenase [NAD(+)] to synthesize sn-glycerol 3-phosphate. Second, the mitochondrial outer membrane enzyme glycerol-3-phosphate acyltransferase esterifies an acyl-group to the sn-1 position of sn-glycerol 3-phosphate to form 1-acyl-sn-glycerol 3-phosphate (lysophosphatidic acid or LPA). Third, the enzyme 1-acyl-sn-glycerol-3-phosphate acyltransferase converts LPA into phosphatidic acid (PA or 1,2-diacyl-sn-glycerol 3-phosphate) by esterifying an acyl-group to the sn-2 position of the glycerol backbone. PA is then transferred to the inner mitochondrial membrane to continue cardiolipin synthesis. Fourth, magnesium-dependent phosphatidate cytidylyltransferase catalyzes the conversion of PA into CDP-diacylglycerol. Fifth, CDP-diacylglycerol--glycerol-3-phosphate 3-phosphatidyltransferase synthesizes phosphatidylglycerophosphate (PGP). Sixth, phosphatidylglycerophosphatase and protein-tyrosine phosphatase dephosphorylates PGP to form phosphatidylglycerol (PG). Last, cardiolipin synthase catalyzes the synthesis of cardiolipin by transferring a phosphatidyl group from a second CDP-diacylglycerol to PG. It requires a divalent metal cation cofactor.

## Reactions
1. NADH + Dihydroxyacetone phosphate + Hydrogen Ion => NAD + Glycerol 3-phosphate; catalyst: Glycerol-3-phosphate dehydrogenase [NAD(+)], cytoplasmic (GPD1)
2. Palmityl-CoA + Glycerol 3-phosphate => Coenzyme A + LPA(16:0/0:0); catalyst: Glycerol-3-phosphate acyltransferase 1, mitochondrial (GPAM)
3. Clupanodonoyl-CoA + LPA(16:0/0:0) => Coenzyme A + PA(16:0/22:5(7Z,10Z,13Z,16Z,19Z)); catalyst: 1-acyl-sn-glycerol-3-phosphate acyltransferase epsilon (AGPAT5)
4. PA(16:0/22:5(7Z,10Z,13Z,16Z,19Z)) + Cytidine triphosphate => CDP-DG(16:0/22:5(7Z,10Z,13Z,16Z,19Z)) + Pyrophosphate; catalyst: Phosphatidate cytidylyltransferase 2 (CDS2); EC 2.7.7.41
5. CDP-DG(16:0/22:5(7Z,10Z,13Z,16Z,19Z)) + Glycerol 3-phosphate => Cytidine monophosphate + PGP(16:0/22:5(7Z,10Z,13Z,16Z,19Z)); catalyst: CDP-diacylglycerol--glycerol-3-phosphate 3-phosphatidyltransferase, mitochondrial (PGS1); EC 2.7.8.5
6. Water + PGP(16:0/22:5(7Z,10Z,13Z,16Z,19Z)) => PG(16:0/22:5(7Z,10Z,13Z,16Z,19Z)) + Phosphate; catalyst: Phosphatidylglycerophosphatase and protein-tyrosine phosphatase 1 (PTPMT1)
7. PG(16:0/22:5(7Z,10Z,13Z,16Z,19Z)) + CDP-DG(22:5(4Z,7Z,10Z,13Z,16Z)/22:5(7Z,10Z,13Z,16Z,19Z)) => Cytidine monophosphate + CL(16:0/22:5(7Z,10Z,13Z,16Z,19Z)/22:5(4Z,7Z,10Z,13Z,16Z)/22:5(7Z,10Z,13Z,16Z,19Z)); catalyst: Cardiolipin synthase (CRLS1)

## Linked pathways
Glycolysis via Dihydroxyacetone phosphate

## Proteins
Phosphatidate cytidylyltransferase 2 (CDS2, O95674); Cardiolipin synthase (CRLS1, Q9UJA2); CDP-diacylglycerol--glycerol-3-phosphate 3-phosphatidyltransferase, mitochondrial (PGS1, Q32NB8); Glycerol-3-phosphate acyltransferase 1, mitochondrial (GPAM, Q9HCL2); Glycerol-3-phosphate dehydrogenase [NAD(+)], cytoplasmic (GPD1, P21695); Phosphatidylglycerophosphatase and protein-tyrosine phosphatase 1 (PTPMT1, Q8WUK0); 1-acyl-sn-glycerol-3-phosphate acyltransferase epsilon (AGPAT5, Q9NUQ2)

## Metabolites
CDP-DG(16:0/22:5(7Z,10Z,13Z,16Z,19Z)); CDP-DG(22:5(4Z,7Z,10Z,13Z,16Z)/22:5(7Z,10Z,13Z,16Z,19Z)); CL(16:0/22:5(7Z,10Z,13Z,16Z,19Z)/22:5(4Z,7Z,10Z,13Z,16Z)/22:5(7Z,10Z,13Z,16Z,19Z)); Clupanodonoyl-CoA; Coenzyme A; Cytidine monophosphate; Cytidine triphosphate; Dihydroxyacetone phosphate; Glycerol 3-phosphate; Hydrogen Ion; LPA(16:0/0:0); NAD; NADH; PA(16:0/22:5(7Z,10Z,13Z,16Z,19Z)); PG(16:0/22:5(7Z,10Z,13Z,16Z,19Z)); PGP(16:0/22:5(7Z,10Z,13Z,16Z,19Z)); Palmityl-CoA; Phosphate; Pyrophosphate; Water

## References
PMID 16678169, PMID 21173190, PMID 22409430, PMID 18238778, PMID 16460752, PMID 24549054, PMID 7772607, PMID 14702039, PMID 17974005